SRR9206252.asm1 (Gibbons-Lab/2021_microbiome_course_data): Stickland Reaction
Organism: an organism or community that the file does not name
5 reactions and 3 genes.
The model file names no subsystems; reactions are grouped by the subsystem or pathway that their identifiers have in BiGG, VMH, KEGG or MetaCyc, so a group may be only a fragment of its pathway.

- (S)-3-Methyl-2-oxopentanoate + L-Glutamate <=> 2-Oxoglutarate + L-Isoleucine in the cytosol. Branched-chain-amino-acid transaminase, encoded by k141_47_17.
- 2-Oxoglutarate + D-Alanine <=> D-Glutamate + Pyruvate in the cytosol. D-alanine transaminase (EC 2.6.1.21), encoded by k141_35_141.
- (S)-3-Methyl-2-oxopentanoate + CoA + 4 H+ + NAD+ => CO2 + 2-methylbutanoyl-CoA + NADH in the cytosol. OIVD2E, no gene assigned.
- Glycine betaine + Phosphate + Reduced thioredoxin + H+ => Acetyl phosphate + H2O + Trimethylamine + Oxidized thioredoxin in the cytosol. SR5, no gene assigned.
- 3-Methyl-2-oxobutanoate + CoA + Oxidized ferredoxin => CO2 + Reduced ferredoxin + H+ + Isobutyryl-CoA in the cytosol. VOR2bE, encoded by k141_36_118.

Genes: k141_35_141, k141_47_17, k141_36_118